Cardiolipin Biosynthesis CL(10:0/13:0/14:0/i-16:0) (SMP0177008)

Organism: Homo sapiens
Category: Metabolite Pathway / Metabolic

Reactions among these elements
1. Dihydroxyacetone phosphate + NADH => Glycerol 3-phosphate + NAD; catalyst: Glycerol-3-phosphate dehydrogenase [NAD(+)], cytoplasmic (GPD1)
2. Decanoyl-CoA + Glycerol 3-phosphate => Coenzyme A + LysoPA(10:0/0:0); catalyst: Glycerol-3-phosphate acyltransferase (GPAM), glycerol-3-phosphate acyltransferase
3. LysoPA(10:0/0:0) + Tridecanoyl-CoA => Coenzyme A + PA(10:0/13:0); catalyst: 1-Acyl-sn-glycerol-3-phosphate acyltransferase epsilon

Proteins
Glycerol-3-phosphate dehydrogenase [NAD(+)], cytoplasmic (GPD1, P21695); 1-Acyl-sn-glycerol-3-phosphate acyltransferase epsilon (AGPAT5, Q9NUQ2); Phosphatidate cytidylyltransferase 2 (CDS2, O95674); CDP-diacylglycerol--glycerol-3-phosphate 3-phosphatidyltransferase, mitochondrial (PGS1, Q32NB8); Phosphatidylglycerophosphatase and protein-tyrosine phosphatase 1 (PTPMT1, Q8WUK0); Cardiolipin synthase (CRLS1, Q9UJA2); Glycerol-3-phosphate acyltransferase

Genes in the diagram
GPAM

Metabolites
Coenzyme A; Cytidine monophosphate; Cytidine triphosphate; Decanoyl-CoA; Dihydroxyacetone phosphate; Glycerol 3-phosphate; Hydrogen Ion; LysoPA(10:0/0:0); NAD; NADH; PA(10:0/13:0); PG(16:0/16:0); Phosphate; Pyrophosphate; Tridecanoyl-CoA; Water

Description
Cardiolipin (CL) is an important component of the inner mitochondrial membrane where it constitutes about 20% of the total lipid composition. It is essential for the optimal function of numerous enzymes that are involved in mitochondrial energy metabolism (Wikipedia). Cardiolipin biosynthesis occurs mainly in the mitochondria, but there also exists an alternative synthesis route for CDP-diacylglycerol that takes place in the endoplasmic reticulum. This second route may supplement this pathway. All membrane-localized enzymes are coloured dark green in the image. First, dihydroxyacetone phosphate (or glycerone phosphate) from glycolysis is used by the cytosolic enzyme glycerol-3-phosphate dehydrogenase [NAD(+)] to synthesize sn-glycerol 3-phosphate. Second, the mitochondrial outer membrane enzyme glycerol-3-phosphate acyltransferase esterifies an acyl-group to the sn-1 position of sn-glycerol 3-phosphate to form 1-acyl-sn-glycerol 3-phosphate (lysophosphatidic acid or LPA). Third, the enzyme 1-acyl-sn-glycerol-3-phosphate acyltransferase converts LPA into phosphatidic acid (PA or 1,2-diacyl-sn-glycerol 3-phosphate) by esterifying an acyl-group to the sn-2 position of the glycerol backbone. PA is then transferred to the inner mitochondrial membrane to continue cardiolipin synthesis. Fourth, magnesium-dependent phosphatidate cytidylyltransferase catalyzes the conversion of PA into CDP-diacylglycerol. Fifth, CDP-diacylglycerol--glycerol-3-phosphate 3-phosphatidyltransferase synthesizes phosphatidylglycerophosphate (PGP). Sixth, phosphatidylglycerophosphatase and protein-tyrosine phosphatase dephosphorylates PGP to form phosphatidylglycerol (PG). Last, cardiolipin synthase catalyzes the synthesis of cardiolipin by transferring a phosphatidyl group from a second CDP-diacylglycerol to PG. It requires a divalent metal cation cofactor.

References
PMID 16678169, PMID 21173190, PMID 22409430, PMID 18238778, PMID 16460752, PMID 24549054, PMID 7772607, PMID 14702039, PMID 17974005